Carbohydrates and related molecules in an organism or community that the file does not name
Subsystem of SRR9220050.asm1 (Gibbons-Lab/2021_microbiome_course_data), a genome-scale metabolic model of an organism or community that the file does not name. It holds 16 reactions and 13 genes.
The model file names no subsystems; reactions are grouped by the subsystem or pathway that their identifiers have in BiGG, VMH, KEGG or MetaCyc, so a group may be only a fragment of its pathway.

reaction | equation | compartment | EC | gene rule | PMID
Aldehyde dehydrogenase  propanal  NAD | H2O + NAD+ + Propanal → 2 H+ + NADH + Propionate (n-C3:0) | cytosol | - | k141_291_51 | -
Aldehyde dehydrogenase  aminoacetaldehyde  NAD | Aminoacetaldehyde C2H5NO + H2O + NAD+ → Glycine + 2 H+ + NADH | cytosol | - | k141_291_51 | -
Aldehyde dehydrogenase  pentanal  NAD | H2O + NAD+ + Pentanal → 2 H+ + NADH + Pentanoate | cytosol | 1.2.1.19, 1.2.1.24, 1.2.1.3 | k141_291_51 | -
Aldehyde dehydrogenase  hexanal  NAD | H2O + Hexanal + NAD+ → 2 H+ + Hexanoate (n-C6:0) + NADH | cytosol | 1.2.1.3, 1.2.1.36, 1.2.1.48, 1.2.1.5 | k141_291_51 | -
Beta glucosidase  cellobiose | Cellobiose + H2O → 2 D-Glucose | extracellular space | 3.2.1.21, 3.2.1.74 | k141_131_24 or k141_54_55 | -
Beta glucosidase  methyl alpha D glucoside | H2O + Alpha Methyl D glucoside → D-Glucose + Methanol | extracellular space | 3.2.1.21 | k141_54_55 | -
Beta glucosidase | H2O + Beta Methylglucoside → D-Glucose + Methanol | extracellular space | 3.2.1.21 | k141_54_55 | -
Galactarate dehydratase | D Galactarate → 5 Dehydro 4 deoxy D glucarate + H2O | cytosol | 4.2.1.42 | k141_85_30 | -
5 dehydro 4 deoxyglucarate aldolase | 5 Dehydro 4 deoxy D glucarate → 2 Hydroxy 3 oxopropanoate + Pyruvate | cytosol | 4.1.2.20 | - | -
2 hydroxy 3 oxopropionate reductase  NAD | (R)-Glycerate + NAD+ ⇌ 2 Hydroxy 3 oxopropanoate + H+ + NADH | cytosol | 1.1.1.60 | k141_85_27 | -
Glucarate dehydratase | D-Glucarate → 5 Dehydro 4 deoxy D glucarate + H2O | cytosol | 4.2.1.40 | k141_293_89 | -
Glyoxalate carboligase | 2 Glyoxylate + H+ → 2 Hydroxy 3 oxopropanoate + CO2 | cytosol | 4.1.1.47 | k141_184_5 | -
Inositol catabolic reactions  lumped | 2-Inosose + ATP → ADP + Dihydroxyacetone phosphate + 2 H+ + Malonate semialdehyde | cytosol | - | k141_85_41 | -
B phosphoglucomutase | Beta D glucose 6 phosphate ⇌ Beta D Glucose 1 phosphate | cytosol | 5.4.2.6 | k141_212_42 or k141_291_63 | -
Salicin 6 phosphate glucohydrolase | H2O + Salicin 6-phosphate → 2 Hydroxymethyl phenol + D-Glucose 6-phosphate | cytosol | 3.2.1.86 | k141_106_24 or k141_121_43 or k141_131_24 or (k141_121_43 and k141_131_24) | -
Tartrate decarboxylase | H+ + L-tartrate → CO2 + (R)-Glycerate | cytosol | 4.1.1.73 | k141_121_108 | -

Genes: k141_291_51, k141_131_24, k141_54_55, k141_85_30, k141_293_89, k141_184_5, k141_85_27, k141_85_41, k141_212_42, k141_291_63, k141_106_24, k141_121_43, k141_121_108